One subsystem of 979627.3 (emmamglass/ProbioticsAndWomensHealth), a genome-scale metabolic model of Lachnoanaerobaculum orale: 8 reactions and 7 genes.
The model file names no subsystems; reactions are grouped by the subsystem or pathway that their identifiers have in BiGG, VMH, KEGG or MetaCyc, so a group may be only a fragment of its pathway.
The model names genes by KEGG entries, such as lua:D4A81_10530. These are probably homologs, not this organism's own genes.

1. Molybdenum Cofactor Biosynthesis Protein 1, EC 4.1.99.18
   H2O + GTP -> 8-amino-2,12,12-trihydroxy-4,4a,5a,6,9,10,11,11a,12,12a-decahydro-[1,3,2]dioxaphosphinino[4',5':5,6]pyrano[3,2-g]pteridine 2-oxide + PPi + H+  (cytosol)
   Genes: lua:D4A81_10530 or mpz:Marpi_1498 or mtuh:I917_06110 or cbk:CLL_A1165

2. 7,8-dihydrofolate synthetase, EC 6.3.2.12, 6.3.2.17
   Dihydropteroate + ATP + L-Glutamate -> Dihydrofolate + ADP + Phosphate + H+  (cytosol)
   Genes: lua:D4A81_07725

3. Gtp 8,9-Hydrolase, EC 3.5.4.16
   H2O + GTP -> Formamidopyrimidine nucleoside triphosphate + H+  (cytosol)
   Genes: str:Sterm_2941

4. Formamidopyrimidine Nucleoside Triphosphate Amidohydrolase, EC 3.5.4.16
   H2O + Formamidopyrimidine nucleoside triphosphate <-> 2,5-Diaminopyrimidine nucleoside triphosphate + Formate + H+  (cytosol)
   Genes: str:Sterm_2941

5. 2,5-Diaminopyrimidine Nucleoside Triphosphate Mutase, EC 3.5.4.16
   2,5-Diaminopyrimidine nucleoside triphosphate <-> 2,5-Diamino-6-(5'-triphosphoryl-3',4'-trihydroxy-2'-oxopentyl)- amino-4-oxopyrimidine  (cytosol)
   Genes: str:Sterm_2941

6. 2-Amino-4-Hydroxy-6-(Erythro-1,2,3-Trihydroxypropyl) Dihydropteridine Triphosphate Hydrolase, EC 3.5.4.16
   2,5-Diamino-6-(5'-triphosphoryl-3',4'-trihydroxy-2'-oxopentyl)- amino-4-oxopyrimidine -> 7,8-Dihydroneopterin 3'-triphosphate + H2O  (cytosol)
   Genes: str:Sterm_2941

7. 2-Amino-4-Hydroxy-6-(Erythro-1,2,3-Trihydroxypropyl) Dihydropteridine Triphosphate Lyase, EC 4.2.3.12
   7,8-Dihydroneopterin 3'-triphosphate <-> 6-Pyruvoyltetrahydropterin + Triphosphate  (cytosol)
   Genes: pbk:Back11_39430

8. 7,8-Dihydroneopterin 3'-Triphosphate Acetaldehyde-Lyase (6-Carboxy-5,6,7,8-Tetrahydropterin And Triphosphate-Forming), EC 4.1.2.50
   H2O + 7,8-Dihydroneopterin 3'-triphosphate <-> 2-amino-4-oxo-3,4,5,6,7,8-hexahydropteridine-6-carboxylate + H+ + Acetaldehyde + Triphosphate  (cytosol)
   Genes: pbk:Back11_39430

Genes: lua:D4A81_10530, mpz:Marpi_1498, mtuh:I917_06110, cbk:CLL_A1165, lua:D4A81_07725, str:Sterm_2941, pbk:Back11_39430

Subsystem: Folate biosynthesis